# Riboflavin metabolism - Ralstonia pseudosolanacearum FQY_4
KEGG pathway rse00740
Organism: Ralstonia pseudosolanacearum FQY_4 (Prokaryotes > Bacteria > Betaproteobacteria > Ralstonia)
Genes are placed on KEGG's reference pathway by orthology. The organism may not use every step.
Class: Metabolism > Metabolism of cofactors and vitamins

[Riboflavin biosynthesis, plants and bacteria, GTP => riboflavin/FMN/FAD (module M00125, partly present)]
Step 1: GTP => 2,5-Diamino-6-(5-phospho-D-ribosylamino)pyrimidin-4(3H)-one. GTP + 4 H2O <=> Formate + 2,5-Diamino-6-(5-phospho-D-ribosylamino)pyrimidin-4(3H)-one + 2 Orthophosphate (R00425, EC 3.5.4.25). Catalysed by 3,4-dihydroxy 2-butanone 4-phosphate synthase / GTP cyclohydrolase II: F504_732.
Step 2: 2,5-Diamino-6-(5-phospho-D-ribosylamino)pyrimidin-4(3H)-one => 5-Amino-6-(5'-phosphoribosylamino)uracil. 2,5-Diamino-6-(5-phospho-D-ribosylamino)pyrimidin-4(3H)-one + H2O <=> 5-Amino-6-(5'-phosphoribosylamino)uracil + Ammonia (R03459, EC 3.5.4.26). Catalysed by diaminohydroxyphosphoribosylaminopyrimidine deaminase / 5-amino-6-(5-phosphoribosylamino)uracil reductase: F504_734.
Step 3: 5-Amino-6-(5'-phosphoribosylamino)uracil => 5-Amino-6-(5'-phospho-D-ribitylamino)uracil. 5-Amino-6-(5'-phospho-D-ribitylamino)uracil + NADP+ <=> 5-Amino-6-(5'-phosphoribosylamino)uracil + NADPH + H+ (R03458, EC 1.1.1.193). Catalysed by diaminohydroxyphosphoribosylaminopyrimidine deaminase / 5-amino-6-(5-phosphoribosylamino)uracil reductase: F504_734.
Step 4: 5-Amino-6-(5'-phospho-D-ribitylamino)uracil => 5-Amino-6-(1-D-ribitylamino)uracil. Reaction R07280. No gene is listed for this step.
Step 5: New starting compound: D-Ribulose 5-phosphate => L-3,4-Dihydroxybutan-2-one 4-phosphate. D-Ribulose 5-phosphate <=> L-3,4-Dihydroxybutan-2-one 4-phosphate + Formate (R07281, EC 4.1.99.12). Catalysed by 3,4-dihydroxy 2-butanone 4-phosphate synthase: F504_4687; 3,4-dihydroxy 2-butanone 4-phosphate synthase / GTP cyclohydrolase II: F504_732.
Step 6: 5-Amino-6-(1-D-ribitylamino)uracil + L-3,4-Dihydroxybutan-2-one 4-phosphate => 6,7-Dimethyl-8-(D-ribityl)lumazine. 5-Amino-6-(1-D-ribitylamino)uracil + L-3,4-Dihydroxybutan-2-one 4-phosphate <=> 6,7-Dimethyl-8-(D-ribityl)lumazine + 2 H2O + Orthophosphate (R04457, EC 2.5.1.78). Catalysed by 6,7-dimethyl-8-ribityllumazine synthase: F504_731.
Step 7: 6,7-Dimethyl-8-(D-ribityl)lumazine => Riboflavin. 2 6,7-Dimethyl-8-(D-ribityl)lumazine <=> Riboflavin + 5-Amino-6-(1-D-ribitylamino)uracil (R00066, EC 2.5.1.9). Catalysed by riboflavin synthase: F504_733.
Step 8: Riboflavin => FMN. ATP + Riboflavin <=> ADP + FMN (R00549, EC 2.7.1.26). Catalysed by riboflavin kinase / FMN adenylyltransferase: F504_2418.
Step 9: FMN => FAD. ATP + FMN <=> Diphosphate + FAD (R00161, EC 2.7.7.2). Catalysed by riboflavin kinase / FMN adenylyltransferase: F504_2418.

[Further reactions]
Reduced FMN => Dimethylbenzimidazole. Reduced FMN + Oxygen <=> Dimethylbenzimidazole + D-Erythrose 4-phosphate + H2O (R09083, EC 1.13.11.79). Catalysed by 5,6-dimethylbenzimidazole synthase: F504_4611.
Dimethylallyl phosphate + Reduced FMN => Prenylated FMNH2. Dimethylallyl phosphate + Reduced FMN <=> Prenylated FMNH2 + Orthophosphate (R11225, EC 2.5.1.129). Catalysed by flavin prenyltransferase: ubiX (F504_2836).
FMN => Reduced FMN. Reduced FMN + NADP+ <=> FMN + NADPH + H+ (R05706, EC 1.5.1.38). Catalysed by FMN reductase: F504_1379.
Dimethylallyl diphosphate => Dimethylallyl phosphate. Dimethylallyl diphosphate + H2O <=> Dimethylallyl phosphate + Orthophosphate (R12896, EC 3.6.1.-). Catalysed by ADP-ribose diphosphatase: F504_2001.
